Organism: Escherichia coli (strain ATCC 8739 / DSM 1576 / Crooks)
Category: Metabolite Pathway / Metabolic
Propagated by homology from SMP0641525

## Summary
Phospholipids are membrane components in E. coli. The major phospholipids of E. coli are phosphatidylethanolamine, phosphatidylglycerol, and cardiolipin. All phospholipids contain sn-glycerol-3-phosphate esterified with fatty acids at the sn-1 and sn-2 positions. The reaction starts from a glycerone phosphate (dihydroxyacetone phosphate) produced in glycolysis. The glycerone phosphate is transformed into an sn-glycerol 3-phosphate (glycerol 3 phosphate) by NADPH-driven glycerol-3-phosphate dehydrogenase. sn-Glycerol 3-phosphate is transformed to a 1-acyl-sn-glycerol 3-phosphate (lysophosphatidic acid). This can be achieved by an sn-glycerol-3-phosphate acyltransferase that interacts either with a long-chain acyl-CoA or with an acyl-[acp]. The 1-acyl-sn-glycerol 3-phosphate is transformed into a 1,2-diacyl-sn-glycerol 3-phosphate (phosphatidic acid) through a 1-acylglycerol-3-phosphate O-acyltransferase. This compound is then converted into a CPD-diacylglycerol through a CTP phosphatidate cytididyltransferase. CPD-diacylglycerol can be transformed either into an L-1-phosphatidylserine or an L-1-phosphatidylglycerol-phosphate through a phosphatidylserine synthase or a phosphatidylglycerophosphate synthase, respectively. The L-1-phosphatidylserine transforms into L-1-phosphatidylethanolamine through a phosphatidylserine decarboxylase. On the other hand, L-1-phosphatidylglycerol-phosphate gets transformed into an L-1-phosphatidyl-glycerol through a phosphatidylglycerophosphatase. These 2 products combine to produce a cardiolipin and an ethanolamine. The L-1 phosphatidyl-glycerol can also interact with cardiolipin synthase resulting in a glycerol and a cardiolipin.

## References
PMID 8041620, PMID 9278503, PMID 16738553, PMID 10074094, PMID 6251087, PMID 6997313, PMID 1557036, PMID 2995358

Pathway: Cardiolipin Biosynthesis CL(18:1(11Z)/19:0/18:1(11Z)/19:0) (SMP0669382)